Cardiolipin Biosynthesis CL(16:1(9Z)/18:1(9Z)/20:4(5Z,8Z,11Z,14Z)/16:0) (SMP0210127)

Organism: Homo sapiens
Category: Metabolite Pathway / Metabolic

Reactions among these elements
1. Dihydroxyacetone phosphate + NADH => Glycerol 3-phosphate + NAD; catalysed by Glycerol-3-phosphate dehydrogenase [NAD(+)], cytoplasmic (GPD1)
2. LysoPA(16:1(9Z)/0:0) + Oleoyl-CoA => PA(16:1(9Z)/18:1(9Z)) + Coenzyme A; catalysed by 1-Acyl-sn-glycerol-3-phosphate acyltransferase epsilon (AGPAT5)
3. Cytidine triphosphate + PA(16:1(9Z)/18:1(9Z)) => Pyrophosphate + CDP-DG(16:1(9Z)/18:1(9Z)); catalysed by Phosphatidate cytidylyltransferase 2 (CDS2)
4. CDP-DG(16:1(9Z)/18:1(9Z)) + Glycerol 3-phosphate => PGP(16:1(9Z)/18:1(9Z)) + Cytidine monophosphate; catalysed by CDP-diacylglycerol--glycerol-3-phosphate 3-phosphatidyltransferase, mitochondrial (PGS1)

Proteins
Glycerol-3-phosphate dehydrogenase [NAD(+)], cytoplasmic (GPD1, P21695); 1-Acyl-sn-glycerol-3-phosphate acyltransferase epsilon (AGPAT5, Q9NUQ2); Phosphatidate cytidylyltransferase 2 (CDS2, O95674); CDP-diacylglycerol--glycerol-3-phosphate 3-phosphatidyltransferase, mitochondrial (PGS1, Q32NB8); Phosphatidylglycerophosphatase and protein-tyrosine phosphatase 1 (PTPMT1, Q8WUK0); Cardiolipin synthase (CRLS1, Q9UJA2)

Metabolites
CDP-DG(16:1(9Z)/18:1(9Z)); CDP-DG(20:4(5Z,8Z,11Z,14Z)/16:0); Cytidine monophosphate; Cytidine triphosphate; Dihydroxyacetone phosphate; Glycerol 3-phosphate; LysoPA(16:1(9Z)/0:0); NAD; NADH; Oleoyl-CoA; PA(16:1(9Z)/18:1(9Z)); PG(16:0/16:0); PGP(16:1(9Z)/18:1(9Z))

Description
Cardiolipin (CL) is an important component of the inner mitochondrial membrane where it constitutes about 20% of the total lipid composition. It is essential for the optimal function of numerous enzymes that are involved in mitochondrial energy metabolism (Wikipedia). Cardiolipin biosynthesis occurs mainly in the mitochondria, but there also exists an alternative synthesis route for CDP-diacylglycerol that takes place in the endoplasmic reticulum. This second route may supplement this pathway. All membrane-localized enzymes are coloured dark green in the image. First, dihydroxyacetone phosphate (or glycerone phosphate) from glycolysis is used by the cytosolic enzyme glycerol-3-phosphate dehydrogenase [NAD(+)] to synthesize sn-glycerol 3-phosphate. Second, the mitochondrial outer membrane enzyme glycerol-3-phosphate acyltransferase esterifies an acyl-group to the sn-1 position of sn-glycerol 3-phosphate to form 1-acyl-sn-glycerol 3-phosphate (lysophosphatidic acid or LPA). Third, the enzyme 1-acyl-sn-glycerol-3-phosphate acyltransferase converts LPA into phosphatidic acid (PA or 1,2-diacyl-sn-glycerol 3-phosphate) by esterifying an acyl-group to the sn-2 position of the glycerol backbone. PA is then transferred to the inner mitochondrial membrane to continue cardiolipin synthesis. Fourth, magnesium-dependent phosphatidate cytidylyltransferase catalyzes the conversion of PA into CDP-diacylglycerol. Fifth, CDP-diacylglycerol--glycerol-3-phosphate 3-phosphatidyltransferase synthesizes phosphatidylglycerophosphate (PGP). Sixth, phosphatidylglycerophosphatase and protein-tyrosine phosphatase dephosphorylates PGP to form phosphatidylglycerol (PG). Last, cardiolipin synthase catalyzes the synthesis of cardiolipin by transferring a phosphatidyl group from a second CDP-diacylglycerol to PG. It requires a divalent metal cation cofactor.

References
PMID 16678169, PMID 21173190, PMID 22409430, PMID 18238778, PMID 16460752, PMID 24549054, PMID 7772607, PMID 14702039, PMID 17974005